Transport, Golgi Apparatus in an organism or community that the file does not name
Subsystem of zebraGEM2_model (sysbiolux/IDARE-QuickStart), a genome-scale metabolic model of an organism or community that the file does not name. It holds 19 reactions and 10 genes.
The model file names no subsystems; reactions are grouped by the subsystem or pathway that their identifiers have in BiGG, VMH, KEGG or MetaCyc, so a group may be only a fragment of its pathway.

reaction | equation | compartment | EC | gene rule | PMID
CHSTEROLtg: cholesterol efflux (ATP depedent), golgi | ATP [cytoplasm] + Chsterol c [Golgi apparatus lumen] + H2O [cytoplasm] -> ADP [cytoplasm] + Chsterol c [cytoplasm] + H+ [cytoplasm] + Phosphate [cytoplasm] | several | - | abca1a | -
CMPACNAtg: CMP-Sia Golgi transport via CMP antiport | CMP [Golgi apparatus lumen] + CMP-N-acetylneuraminate [cytoplasm] <-> CMP [cytoplasm] + CMP-N-acetylneuraminate [Golgi apparatus lumen] | several | - | slc35a1 | -
GDPFUCtg: GDPFuc Golgi transport via CMP antiport | GDP-L-fucose [cytoplasm] + GMP [Golgi apparatus lumen] <-> GDP-L-fucose [Golgi apparatus lumen] + GMP [cytoplasm] | several | - | slc35c1 | -
GDPtg: GDP intracellular transport | GDP [cytoplasm] <-> GDP [Golgi apparatus lumen] | several | - | - | -
GLCtg: glucose transport, Golgi apparatus | D-glucose [cytoplasm] <-> D-glucose [Golgi apparatus lumen] | several | - | slc2a1a | -
MANtg: mannose efflux from Golgi apparatus | D-Mannose [Golgi apparatus lumen] -> D-Mannose [cytoplasm] | several | - | - | -
NAt3_1g: sodium proton antiporter (H:NA is 1:1) | H+ [Golgi apparatus lumen] + Sodium [cytoplasm] <-> H+ [cytoplasm] + Sodium [Golgi apparatus lumen] | several | - | slc9a7 or slc9a8 | -
PAPStg: 3'-Phosphoadenylyl sufate Golgi transport | 3'-Phosphoadenylyl sulfate [cytoplasm] <-> 3'-Phosphoadenylyl sulfate [Golgi apparatus lumen] | several | - | slc35b2 | -
PAPtg: adenosine 3',5'-bisphosphate Golgi transport | Adenosine 3',5'-bisphosphate [Golgi apparatus lumen] -> Adenosine 3',5'-bisphosphate [cytoplasm] | several | - | - | -
PItg: phosphate transport, Golgi apparatus | Phosphate [Golgi apparatus lumen] -> Phosphate [cytoplasm] | several | - | - | -
UDPGLCtg: UDP-Glc Golgi transport via CMP antiport | UDPglucose [cytoplasm] + UMP [Golgi apparatus lumen] <-> UDPglucose [Golgi apparatus lumen] + UMP [cytoplasm] | several | - | slc35a3a or slc35b4 | -
UDPXYLtg: UDP-Xyl Golgi transport via CMP antiport | UDP-D-xylose [cytoplasm] + UMP [Golgi apparatus lumen] <-> UDP-D-xylose [Golgi apparatus lumen] + UMP [cytoplasm] | several | - | slc35b4 | -
UGALNACtg: UDP-GalNAc Golgi transport via CMP antiport | UDP-N-acetyl-D-galactosamine [cytoplasm] + UMP [Golgi apparatus lumen] <-> UDP-N-acetyl-D-galactosamine [Golgi apparatus lumen] + UMP [cytoplasm] | several | - | slc35a2 | -
UGLCNACtg: UDP-GlcNAc Golgi transport via CMP antiport | UDP-N-acetyl-D-glucosamine [cytoplasm] + UMP [Golgi apparatus lumen] <-> UDP-N-acetyl-D-glucosamine [Golgi apparatus lumen] + UMP [cytoplasm] | several | - | - | -
H2Otg: Transport water, golgi | H2O [cytoplasm] <-> H2O [Golgi apparatus lumen] | several | - | - | -
CO2tg: Exchange carbon dioxide, golgi | CO2 [cytoplasm] <-> CO2 [Golgi apparatus lumen] | several | - | - | -
PCHOL_HStg: phosphatidylcholine scramblase | Phosphatidylcholine [cytoplasm] <-> Phosphatidylcholine [Golgi apparatus lumen] | several | - | - | -
PA_HStg: phosphatidate scramblase | Phosphatidate [cytoplasm] <-> Phosphatidate [Golgi apparatus lumen] | several | - | - | -
PE_HStg: phosphatidylethanolamine scramblase | Phosphatidylethanolamine [cytoplasm] <-> Phosphatidylethanolamine [Golgi apparatus lumen] | several | - | - | -